Path2Models BMID000000142198: Nicotinate and nicotinamide metabolism
Organism: Campylobacter jejuni subsp. jejuni serotype HS21 (strain M1 / 99/308)
9 reactions and 5 genes.
The model assigns no subsystems; reactions are grouped by the KEGG pathway of their KEGG reaction, so a group may be only a fragment of its pathway. Arrows are two-way because the pipeline did not curate directions.

1. Nicotinate D-ribonucleotide:diphosphate phosphoribosyltransferase (MNXR55749_i), EC 2.4.2.11
   H(+) + nicotinate + 5-phosphoribosyl diphosphate ⇌ diphosphate(3-) + nicotinate beta-D-ribonucleotide  (intracellular)
   Genes: CJM1_0213
   KEGG R01724

2. Nicotinate D-ribonucleotide phosphohydrolase (MNXR3870_i), EC 3.1.3.5
   nicotinate beta-D-ribonucleotide + H2O ⇌ beta-D-ribosylnicotinate + phosphate  (intracellular)
   Genes: CJM1_0275
   KEGG R03346

3. ATP:nicotinamide-nucleotide adenylyltransferase (MNXR3836_i), EC 2.7.7.1, 2.7.7.18
   H(+) + nicotinate beta-D-ribonucleotide + ATP ⇌ diphosphate(3-) + deamido-NAD(2-)  (intracellular)
   Genes: CJM1_1361
   KEGG R03005

4. deamido-NAD+:ammonia ligase (AMP-forming) (MNXR3769_i), EC 6.3.1.5, 6.3.5.1
   H(+) + diphosphate(3-) + AMP + NAD(+) ⇌ NH4(+) + ATP + deamido-NAD(2-)  (intracellular)
   Genes: CJM1_0787
   KEGG R00189

5. Deamido-NAD+:L-glutamine amido-ligase (AMP-forming) (MNXR33034_i), EC 6.3.1.5, 6.3.5.1
   H2O + ATP + deamido-NAD(2-) + L-glutamine zwitterion ⇌ H(+) + diphosphate(3-) + AMP + NAD(+) + L-glutamate  (intracellular)
   Genes: CJM1_0787
   KEGG R00257

6. ATP:nicotinamide-nucleotide adenylyltransferase (MNXR3827_i), EC 2.7.7.1, 2.7.7.18
   H(+) + ATP + beta-nicotinamide D-ribonucleotide ⇌ diphosphate(3-) + NAD(+)  (intracellular)
   Genes: CJM1_1361
   KEGG R00137

7. ATP:NAD+ 2'-phosphotransferase (MNXR3759_i), EC 2.7.1.23
   H(+) + NADP(+) + ADP ⇌ ATP + NAD(+)  (intracellular)
   Genes: CJM1_0616
   KEGG R00104

8. NADPH:NAD+ oxidoreductase (MNXR3771_i), EC 1.6.1.1, 1.6.1.2
   NADPH + NAD(+) ⇌ NADH(2-) + NADP(+)  (intracellular)
   Genes: CJM1_0616
   KEGG R00112

9. Nicotinamide ribonucleotide phosphohydrolase (MNXR15016_i), EC 3.1.3.5
   H2O + beta-nicotinamide D-ribonucleotide ⇌ beta-nicotinamide D-riboside + phosphate  (intracellular)
   Genes: CJM1_0275
   KEGG R02323